One subsystem of yeast_model (ImNotaGit/MTA), a genome-scale metabolic model of Saccharomyces cerevisiae S288C: 28 reactions.

- Acetyl-CoA [cytosol] <-> Acetyl-CoA [nucleus]. Acetyl CoA transport  nuclear, no gene assigned.
- 2-Oxoglutarate [cytosol] + H [cytosol] <-> 2-Oxoglutarate [nucleus] + H [nucleus]. 2 oxoglutarate nuclear transport via proton symport, no gene assigned.
- AMP [nucleus] <-> AMP [cytosol]. AMP transport via diffusion  cytosol to nucleus, no gene assigned.
- N-Carbamoyl-L-aspartate [nucleus] <-> N-Carbamoyl-L-aspartate [cytosol]. N carbomoyl L aspartate transport  diffusion, no gene assigned.
- Carbamoyl-phosphate [cytosol] <-> Carbamoyl-phosphate [nucleus]. Carbamoyl phosphate nuclear transport via diffusion, no gene assigned.
- CDP [cytosol] <-> CDP [nucleus]. CDP nuclear transport, no gene assigned.
- CO2 [nucleus] <-> CO2 [cytosol]. CO2 nuclear transport via diffusion, no gene assigned.
- Coenzyme-A [cytosol] <-> Coenzyme-A [nucleus]. Coenzyme A transport  nuclear, no gene assigned.
- dADP [cytosol] <-> dADP [nucleus]. DADP nuclear transport, no gene assigned.
- dCDP [cytosol] <-> dCDP [nucleus]. DCDP nuclear transport, no gene assigned.
- dGDP [cytosol] <-> dGDP [nucleus]. DGDP nuclear transport, no gene assigned.
- dUMP [cytosol] <-> dUMP [nucleus]. DUMP nuclear transport, no gene assigned.
- GDP [cytosol] <-> GDP [nucleus]. GDP nuclear transport, no gene assigned.
- L-Glutamine [cytosol] + H [cytosol] <-> L-Glutamine [nucleus] + H [nucleus]. Glutamine nuclear transport via proton symport, no gene assigned.
- L-Glutamate [cytosol] + H [cytosol] <-> L-Glutamate [nucleus] + H [nucleus]. Glutamate nuclear transport via proton symport, no gene assigned.
- Hydrogen-peroxide [cytosol] <-> Hydrogen-peroxide [nucleus]. Hydrogen peroxide nuclear transport, no gene assigned.
- H2O [nucleus] <-> H2O [cytosol]. H2O transport  nuclear, no gene assigned.
- Bicarbonate [cytosol] <-> Bicarbonate [nucleus]. Bicarbonate nuclear transport via diffusion, no gene assigned.
- 1D-myo-Inositol-1-4-5-trisphosphate [cytosol] <-> 1D-myo-Inositol-1-4-5-trisphosphate [nucleus]. 1D myo Inositol 1 4 5 trisphosphate nuclear transport via diffusion, no gene assigned.
- myo-Inositol-hexakisphosphate [cytosol] <-> myo-Inositol-hexakisphosphate [nucleus]. Inositol hexakisphosphate nuclear transport  diffusion, no gene assigned.
- Nicotinamide-adenine-dinucleotide [nucleus] <-> Nicotinamide-adenine-dinucleotide [cytosol]. NAD transport  nuclear through pores, no gene assigned.
- Ammonium [cytosol] <-> Ammonium [nucleus]. Ammonia nuclear transport, no gene assigned.
- H [cytosol] + Phosphate [cytosol] <-> H [nucleus] + Phosphate [nucleus]. Phosphate nuclear transport via proton symport, no gene assigned.
- phosphatidyl-1D-myo-inositol-yeast-specific [cytosol] <-> phosphatidyl-1D-myo-inositol-yeast-specific [nucleus]. Phosphatidyl 1D myo insoitol nuclear transport  yeast specific, no gene assigned.
- phosphatidyl-1D-myo-4-inositol-yeast-specific [cytosol] <-> phosphatidyl-1D-myo-4-inositol-yeast-specific [nucleus]. Phosphatidyl 1D myo 4 inositol nuclear transport  yeast specific, no gene assigned.
- UMP [cytosol] <-> UMP [nucleus]. UMP nuclear transport, no gene assigned.
- L-Aspartate [cytosol] + H [cytosol] <-> L-Aspartate [nucleus] + H [nucleus]. Aspartate nuclear transport via proton symport, no gene assigned.
- L-Aspartate [nucleus] <-> L-Aspartate [cytosol]. L aspartate nuclear transport via diffusion, no gene assigned.

Subsystem: Transport Nuclear